One subsystem of Generated by homology with MetaCyc database (JunGeng/Microbiota-D3), a genome-scale metabolic model of Lachnospiraceae bacterium 1 4 56FAA: 3 reactions and 4 genes.

reaction | equation | compartment | EC | gene rule | PMID
cob(I)alamin-dependent methionine synthase | 5-METHYL-THF-GLU-N + L-homocysteine → L-methionine + H4PteGlun | system | 2.1.1.13 | WP_009266026.1 | -
aspartate kinase;aspartokinase | ATP + L-aspartate → ADP + L-aspartyl-4-phosphate | system | 2.7.2.4 | WP_009266292.1 or WP_009267777.1 | -
aspartate semialdehyde dehydrogenase;aspartate-beta-semialdehyde dehydrogenase;aspartate-semialdehyde dehydrogenase | L-aspartate 4-semialdehyde + NADP+ + phosphate ⇌ L-aspartyl-4-phosphate + NADPH + H+ | system | 1.2.1.11 | WP_009267626.1 | -

Genes: WP_009266026.1, WP_009266292.1, WP_009267777.1, WP_009267626.1

Subsystem: L-methionine biosynthesis IV (archaea)